Lactobacillus plantarum strain Lp813 (Tjmoutinho/Lactobacillus): Glutathione metabolism
Organism: Lactiplantibacillus plantarum
5 reactions and 5 genes.
The model file names no subsystems; reactions are grouped by the subsystem or pathway that their identifiers have in BiGG, VMH, KEGG or MetaCyc, so a group may be only a fragment of its pathway.

1. L-cysteinylglycine dipeptidase (rxn00650_c), EC 3.4.11.1, 3.4.11.2, 3.4.11.23
   H2O + Cys-Gly ⇌ Glycine + L-Cysteine  (cytosol)
   Genes: 1590_._485_._peg_._2169 or 1590_._485_._peg_._2056

2. gamma-L-Glutamyl-L-cysteine:glycine ligase (ADP-forming) (rxn00351_c), EC 6.3.2.3
   ATP + Glycine + gamma-Glutamylcysteine → ADP + Phosphate + GSH + H+  (cytosol)
   Genes: 1590_._485_._peg_._2302

3. Glutathione:hydrogen-peroxide oxidoreductase (rxn00205_c), EC 1.11.1.9
   H2O2 + 2 GSH → 2 H2O + Oxidized glutathione  (cytosol)
   Genes: 1590_._485_._peg_._2103 or 1590_._485_._peg_._2103

4. Thiosulfate:thiol sulfurtransferase (rxn06060_c), EC 2.8.1.3
   2 GSH + H2S2O3 ⇌ H+ + Sulfite + Oxidized glutathione + H2S  (cytosol)
   Genes: 1590_._485_._peg_._1051

5. L-Glutamate:L-cysteine gamma-ligase (ADP-forming) (rxn00646_c), EC 6.3.2.2
   ATP + L-Glutamate + L-Cysteine → ADP + Phosphate + H+ + gamma-Glutamylcysteine  (cytosol)
   Genes: 1590_._485_._peg_._2302

Genes: 1590_._485_._peg_._2302, 1590_._485_._peg_._2169, 1590_._485_._peg_._2056, 1590_._485_._peg_._2103, 1590_._485_._peg_._1051